erythritol biosynthesis I in an organism or community that the file does not name
Subsystem of Andres (Talon-Jost/SynCom), a genome-scale metabolic model of an organism or community that the file does not name. It holds 4 reactions and 2 genes.

1. Ethanol:NADP+ oxidoreductase, EC 1.1.1.2
   NADP + Ethanol <-> H+ + NADPH + Acetaldehyde  (cytosol)
   Genes: gnl_DSMZ_unitig_0_quiver_consensus_1986969_1985962
   KEGG R00746; MetaNetX MNXR95726

2. Glycerol:NADP+ oxidoreductase, EC 1.1.1.2
   NADP + Glycerol <-> H+ + NADPH + D-Glyceraldehyde  (cytosol)
   Genes: gnl_DSMZ_unitig_0_quiver_consensus_1986969_1985962 or gnl_DSMZ_unitig_0_quiver_consensus_3168040_3167264
   KEGG R01041; MetaNetX MNXR95711

3. indole-3-ethanol:NADP+ oxidoreductase, EC 1.1.1.2
   NADP + Tryptophol <-> H+ + NADPH + Indoleacetaldehyde  (cytosol)
   Genes: gnl_DSMZ_unitig_0_quiver_consensus_1986969_1985962
   KEGG R02680; MetaNetX MNXR107662

4. 6-Hydroxyhexanoate:NADP+ oxidoreductase, EC 1.1.1.2
   NADP + 6-Hydroxyhexanoate <-> H+ + NADPH + 6-Oxohexanoate  (cytosol)
   Genes: gnl_DSMZ_unitig_0_quiver_consensus_1986969_1985962
   KEGG R05231; MetaNetX MNXR109407